Pathway: Metabolic pathways - Hydrogenophaga sp. ANAO-22 (part 7 of 8)
KEGG pathway hyda01100
Organism: Hydrogenophaga sp. ANAO-22 (Prokaryotes > Bacteria > Betaproteobacteria > Hydrogenophaga)
Projected from a reference pathway through KEGG orthologs, so not all of it need apply to this organism.

Further reactions
- dAMP <=> Deoxyadenosine. dAMP + H2O <=> Deoxyadenosine + Orthophosphate (R02088, EC 3.1.3.5). Catalysed by 5'-nucleotidase: ABSY19_09260; 5'/3'-nucleotidase: surE.
- Methanesulfonic acid <=> Sulfite. Methanesulfonic acid + Reduced FMN + Oxygen <=> FMN + Sulfite + H2O + Formaldehyde (R10206, EC 1.14.14.34, 1.14.14.5). Catalysed by FMN reductase: ssuE (ABSY19_02130); alkanesulfonate monooxygenase: ABSY19_02145.
- Cob(I)yrinate a,c diamide <=> Adenosyl cobyrinate a,c diamide. Cob(I)yrinate a,c diamide + ATP <=> Adenosyl cobyrinate a,c diamide + Triphosphate (R05220, EC 2.5.1.17). Catalysed by cob(I)alamin adenosyltransferase: ABSY19_13680; cob(I)alamin adenosyltransferase: cobO.
- 1-(5'-Phosphoribosyl)-5-amino-4-imidazolecarboxamide <=> 5-Amino-4-imidazolecarboxyamide. 1-(5'-Phosphoribosyl)-5-amino-4-imidazolecarboxamide + Diphosphate <=> 5-Amino-4-imidazolecarboxyamide + 5-Phospho-alpha-D-ribose 1-diphosphate (R04378, EC 2.4.2.7). Catalysed by adenine phosphoribosyltransferase: ABSY19_14955.
- Hypoxanthine <=> Adenine. Adenine + H2O <=> Hypoxanthine + Ammonia (R01244, EC 3.5.4.2). Catalysed by adenine deaminase: ABSY19_06805.
- IMP <=> GMP. IMP + Ammonia + NADP+ <=> GMP + NADPH + H+ (R01134, EC 1.7.1.7). Catalysed by GMP reductase: ABSY19_04905.
- Dimethylallyl diphosphate <=> tRNA containing 6-isopentenyladenosine. Dimethylallyl diphosphate + tRNA adenine <=> Diphosphate + tRNA containing 6-isopentenyladenosine (R01122, EC 2.5.1.75). Catalysed by tRNA dimethylallyltransferase: miaA (ABSY19_04275).
- 3-Methyl-2-oxobutanoic acid <=> L-Valine. L-Valine + Pyruvate <=> 3-Methyl-2-oxobutanoic acid + L-Alanine (R01215, EC 2.6.1.66). Catalysed by alanine-synthesizing transaminase: ABSY19_25300.
- D-Fructose 1-phosphate <=> Glycerone phosphate. D-Fructose 1-phosphate <=> Glycerone phosphate + D-Glyceraldehyde (R02568, EC 4.1.2.13). Catalysed by fructose-bisphosphate aldolase, class II: fba.
- D-Mannose <=> D-Mannose 6-phosphate. Protein N(pi)-phospho-L-histidine + D-Mannose <=> Protein histidine + D-Mannose 6-phosphate (R02630, EC 2.7.1.191). Catalysed by mannose PTS system EIIA component: ABSY19_12490.
- alpha-D-Glucose <=> beta-D-Glucose (R01602, EC 5.1.3.3). Catalysed by aldose 1-epimerase: ABSY19_20000.
- beta-D-Glucose <=> beta-D-Glucose 6-phosphate. ATP + beta-D-Glucose <=> ADP + beta-D-Glucose 6-phosphate (R01600, EC 2.7.1.2). Catalysed by glucokinase: glk.
- CTP <=> CMP. CTP + H2O <=> CMP + Diphosphate (R00515, EC 3.6.1.-). Catalysed by nucleoside triphosphate pyrophosphatase: ABSY19_27840.
- CMP <=> Cytidine. CMP + H2O <=> Cytidine + Orthophosphate (R00511, EC 3.1.3.5). Catalysed by 5'-nucleotidase: ABSY19_09260; 5'/3'-nucleotidase: surE.
- Uracil <=> Cytosine. Cytosine + H2O <=> Uracil + Ammonia (R00974, EC 3.5.4.1). Catalysed by cytosine/creatinine deaminase: ABSY19_01865, ABSY19_17300; cytosine/creatinine deaminase: ABSY19_25725.
- Cytidine <=> Cytosine. Cytidine + Orthophosphate <=> Cytosine + alpha-D-Ribose 1-phosphate (R02296, EC 2.4.2.2). Catalysed by purine/pyrimidine-nucleoside phosphorylase: ABSY19_06360.
- dCTP <=> dUTP. dCTP + H2O <=> dUTP + Ammonia (R02325, EC 3.5.4.13). Catalysed by dCTP deaminase: dcd (ABSY19_06770).
- dUDP <=> dUMP. ATP + dUMP <=> ADP + dUDP (R02098, EC 2.7.4.9). Catalysed by dTMP kinase: tmk.
- D-Lysine <=> 6-Amino-2-oxohexanoate. D-Lysine + 2-Oxo acid <=> 6-Amino-2-oxohexanoate + D-Amino acid (R02851, EC 2.6.1.21). Catalysed by D-alanine transaminase: ABSY19_12450.
- L-Pipecolate <=> Delta1-Piperideine-2-carboxylate. L-Pipecolate + NAD+ <=> Delta1-Piperideine-2-carboxylate + NADH + H+ (R02201, EC 1.5.1.1). Catalysed by 1-piperideine-2-carboxylate/1-pyrroline-2-carboxylate reductase [NAD(P)H]: ABSY19_23685.
- L-Serine <=> 5,10-Methylenetetrahydromethanopterin. L-Serine + 5,6,7,8-Tetrahydromethanopterin <=> 5,10-Methylenetetrahydromethanopterin + Glycine + H2O (R09099, EC 2.1.2.1). Catalysed by glycine hydroxymethyltransferase: glyA.
- D-Glycerate <=> 2-Hydroxy-3-oxopropanoate. D-Glycerate + NAD+ <=> 2-Hydroxy-3-oxopropanoate + NADH + H+ (R01745, EC 1.1.1.60). Catalysed by 2-hydroxy-3-oxopropionate reductase: ABSY19_04915, ABSY19_07155, glxR (ABSY19_09820).
- D-Glycerate <=> 2-Hydroxy-3-oxopropanoate. D-Glycerate + NADP+ <=> 2-Hydroxy-3-oxopropanoate + NADPH + H+ (R01747, EC 1.1.1.60). Catalysed by 2-hydroxy-3-oxopropionate reductase: ABSY19_04915, ABSY19_07155, glxR.
- N-Acetyl-D-glucosamine <=> N-Acetyl-alpha-D-glucosamine 1-phosphate. N-Acetyl-D-glucosamine + ATP <=> N-Acetyl-alpha-D-glucosamine 1-phosphate + ADP (R08968, EC 2.7.1.162, 2.7.1.-). Catalysed by N-acetylmuramate 1-kinase: ABSY19_15065.
- Chitobiose <=> N-Acetyl-D-glucosamine. Chitobiose + H2O <=> 2 N-Acetyl-D-glucosamine (R00022, EC 3.2.1.52). Catalysed by beta-N-acetylhexosaminidase: nagZ (ABSY19_22135).
- Uroporphyrinogen I <=> Coproporphyrinogen I. Uroporphyrinogen I <=> Coproporphyrinogen I + 4 CO2 (R04972, EC 4.1.1.37). Catalysed by uroporphyrinogen decarboxylase: hemE.
- Protoporphyrin <=> Magnesium protoporphyrin. ATP + Protoporphyrin + Magnesium cation + H2O <=> ADP + Orthophosphate + Magnesium protoporphyrin + 2 H+ (R03877, EC 6.6.1.1). Catalysed by magnesium chelatase subunit I: ABSY19_25545.
- Heme <=> Heme O. Heme + H2O + trans,trans-Farnesyl diphosphate <=> Heme O + Diphosphate (R07411, EC 2.5.1.141). Catalysed by heme o synthase: cyoE (ABSY19_19460).
- Heme O <=> Heme A. Heme O + H2O + 2 Acceptor <=> Heme A + 2 Reduced acceptor (R07412, EC 1.17.99.9). Catalysed by heme a synthase: ABSY19_19455.
- L-Proline <=> 1-Pyrroline-2-carboxylate. L-Proline + NAD+ <=> 1-Pyrroline-2-carboxylate + NADH + H+ (R01246, EC 1.5.1.1). Catalysed by 1-piperideine-2-carboxylate/1-pyrroline-2-carboxylate reductase [NAD(P)H]: ABSY19_23685.
- L-Proline <=> 1-Pyrroline-2-carboxylate. L-Proline + NADP+ <=> 1-Pyrroline-2-carboxylate + NADPH + H+ (R01249, EC 1.5.1.1). Catalysed by 1-piperideine-2-carboxylate/1-pyrroline-2-carboxylate reductase [NAD(P)H]: ABSY19_23685.
- L-Proline <=> Hydroxyproline. L-Proline + 2-Oxoglutarate + Oxygen <=> Hydroxyproline + Succinate + CO2 (R01252, EC 1.14.11.2). Catalysed by prolyl 4-hydroxylase: ABSY19_19595.
- Hydroxyproline <=> L-1-Pyrroline-3-hydroxy-5-carboxylate. Hydroxyproline + NAD+ <=> L-1-Pyrroline-3-hydroxy-5-carboxylate + NADH + H+ (R03291, EC 1.5.1.2). Catalysed by pyrroline-5-carboxylate reductase: proC.
- Hydroxyproline <=> L-1-Pyrroline-3-hydroxy-5-carboxylate. Hydroxyproline + NADP+ <=> L-1-Pyrroline-3-hydroxy-5-carboxylate + NADPH + H+ (R03293, EC 1.5.1.2). Catalysed by pyrroline-5-carboxylate reductase: proC.
- UMP <=> UTP. UTP + H2O <=> UMP + Diphosphate (R00662, EC 3.6.1.-). Catalysed by nucleoside triphosphate pyrophosphatase: ABSY19_27840.
- UMP <=> Uridine. UMP + H2O <=> Uridine + Orthophosphate (R00963, EC 3.1.3.5). Catalysed by 5'-nucleotidase: ABSY19_09260; 5'/3'-nucleotidase: surE.
- UMP <=> Uracil. UMP + Diphosphate <=> Uracil + 5-Phospho-alpha-D-ribose 1-diphosphate (R00966, EC 2.4.2.9). Catalysed by uracil phosphoribosyltransferase: upp (ABSY19_08040); pyrimidine operon attenuation protein / uracil phosphoribosyltransferase: pyrR (ABSY19_19185).
- Riboflavin <=> FMN. FMN + H2O <=> Riboflavin + Orthophosphate (R00548, EC 3.1.3.102). Catalysed by FMN hydrolase / 5-amino-6-(5-phospho-D-ribitylamino)uracil phosphatase: ABSY19_02590.
- Thiamin diphosphate <=> Thiamin monophosphate. Thiamin diphosphate + H2O <=> Thiamin monophosphate + Orthophosphate (R00615, EC 3.6.1.-). Catalysed by ribosome biogenesis GTPase / thiamine phosphate phosphatase: rsgA.
- Thiamin diphosphate <=> Thiamin triphosphate. Thiamin diphosphate + ADP <=> Thiamin triphosphate + AMP (R11319, EC 2.7.4.3). Catalysed by adenylate kinase: adk.
- Inositol 1-phosphate <=> myo-Inositol. Inositol 1-phosphate + H2O <=> myo-Inositol + Orthophosphate (R01185, EC 3.1.3.25). Catalysed by myo-inositol-1(or 4)-monophosphatase: ABSY19_23835.
- Menaquinone <=> Menaquinol. Menaquinone + H+ + NADH <=> Menaquinol + NAD+ (R02964, EC 1.6.5.2). Catalysed by NAD(P)H dehydrogenase (quinone): ABSY19_00500, ABSY19_23015; NAD(P)H dehydrogenase (quinone): ABSY19_02920, wrbA (ABSY19_10200).
- 4-Hydroxybenzoate <=> 4-Hydroxybenzaldehyde. 4-Hydroxybenzaldehyde + NAD+ + H2O <=> 4-Hydroxybenzoate + NADH + H+ (R01293, EC 1.2.1.28). Catalysed by benzaldehyde dehydrogenase (NAD): ABSY19_15885.
- 3,4-Dihydroxybenzoate <=> 4-Carboxy-2-hydroxymuconate semialdehyde. 3,4-Dihydroxybenzoate + Oxygen <=> 4-Carboxy-2-hydroxymuconate semialdehyde (R01632, EC 1.13.11.8). Catalysed by protocatechuate 4,5-dioxygenase, alpha chain: ligA (ABSY19_13260), ligA (ABSY19_24595); protocatechuate 4,5-dioxygenase, beta chain: ABSY19_03000, ABSY19_13265, ABSY19_24600.
- 4-Hydroxybenzoate <=> 3,4-Dihydroxybenzoate. 4-Hydroxybenzoate + Oxygen + NADPH + H+ <=> 3,4-Dihydroxybenzoate + NADP+ + H2O (R01298, EC 1.14.13.2). Catalysed by p-hydroxybenzoate 3-monooxygenase: pobA (ABSY19_00740), pobA (ABSY19_13255).
- 2-Polyprenyl-6-methoxy-1,4-benzoquinone <=> 2-Polyprenyl-3-methyl-6-methoxy-1,4-benzoquinone. 2-Polyprenyl-6-methoxy-1,4-benzoquinone + S-Adenosyl-L-methionine <=> 2-Polyprenyl-3-methyl-6-methoxy-1,4-benzoquinone + S-Adenosyl-L-homocysteine (R08774). Catalysed by demethylmenaquinone methyltransferase / 2-methoxy-6-polyprenyl-1,4-benzoquinol methylase: ubiE, ABSY19_14535.
- 2-Polyprenyl-3-methyl-6-methoxy-1,4-benzoquinone <=> 2-Polyprenyl-3-methyl-5-hydroxy-6-methoxy-1,4-benzoquinone. 2-Polyprenyl-3-methyl-6-methoxy-1,4-benzoquinone + Reduced acceptor + Oxygen <=> 2-Polyprenyl-3-methyl-5-hydroxy-6-methoxy-1,4-benzoquinone + Acceptor + H2O (R08775, EC 1.14.13.-). Catalysed by 3-demethoxyubiquinol 3-hydroxylase: coq7.
- Links Ubiquinol and Ubiquinone. 2 Ubiquinol + Oxygen + 4 H+ <=> 2 Ubiquinone + 2 H2O + 4 H+ (R11325, EC 7.1.1.7). Catalysed by cytochrome bd ubiquinol oxidase subunit I: ABSY19_06780; cytochrome bd ubiquinol oxidase subunit II: ABSY19_06785.
- meso-2,6-Diaminoheptanedioate <=> UDP-N-acetylmuramoyl-L-alanyl-gamma-D-glutamyl-meso-2,6-diaminopimelate. ATP + UDP-N-acetylmuramoyl-L-alanyl-D-glutamate + meso-2,6-Diaminoheptanedioate <=> ADP + Orthophosphate + UDP-N-acetylmuramoyl-L-alanyl-gamma-D-glutamyl-meso-2,6-diaminopimelate (R02788, EC 6.3.2.13). Catalysed by UDP-N-acetylmuramoyl-L-alanyl-D-glutamate--2,6-diaminopimelate ligase: ABSY19_18685.
- UDP-N-acetylmuramoyl-L-alanyl-gamma-D-glutamyl-meso-2,6-diaminopimelate <=> UDP-N-acetylmuramoyl-L-alanyl-D-glutamyl-6-carboxy-L-lysyl-D-alanyl-D-alanine. ATP + UDP-N-acetylmuramoyl-L-alanyl-gamma-D-glutamyl-meso-2,6-diaminopimelate + D-Alanyl-D-alanine <=> ADP + Orthophosphate + UDP-N-acetylmuramoyl-L-alanyl-D-glutamyl-6-carboxy-L-lysyl-D-alanyl-D-alanine (R04617, EC 6.3.2.10). Catalysed by UDP-N-acetylmuramoyl-tripeptide--D-alanyl-D-alanine ligase: murF (ABSY19_18690).
- UDP-N-acetylmuramoyl-L-alanyl-D-glutamyl-6-carboxy-L-lysyl-D-alanyl-D-alanine <=> Undecaprenyl-diphospho-N-acetylmuramoyl-L-alanyl-D-glutamyl-meso-2,6-diaminopimeloyl-D-alanyl-D-alanine. UDP-N-acetylmuramoyl-L-alanyl-D-glutamyl-6-carboxy-L-lysyl-D-alanyl-D-alanine + di-trans,poly-cis-Undecaprenyl phosphate <=> UMP + Undecaprenyl-diphospho-N-acetylmuramoyl-L-alanyl-D-glutamyl-meso-2,6-diaminopimeloyl-D-alanyl-D-alanine (R05630, EC 2.7.8.13). Catalysed by phospho-N-acetylmuramoyl-pentapeptide-transferase: mraY (ABSY19_18695).
- Undecaprenyl-diphospho-N-acetylmuramoyl-L-alanyl-D-glutamyl-meso-2,6-diaminopimeloyl-D-alanyl-D-alanine <=> Undecaprenyl-diphospho-N-acetylmuramoyl-(N-acetylglucosamine)-L-alanyl-D-glutamyl-meso-2,6-diaminopimeloyl-D-alanyl-D-alanine. Undecaprenyl-diphospho-N-acetylmuramoyl-L-alanyl-D-glutamyl-meso-2,6-diaminopimeloyl-D-alanyl-D-alanine + UDP-N-acetyl-alpha-D-glucosamine <=> Undecaprenyl-diphospho-N-acetylmuramoyl-(N-acetylglucosamine)-L-alanyl-D-glutamyl-meso-2,6-diaminopimeloyl-D-alanyl-D-alanine + UDP (R05032, EC 2.4.1.227). Catalysed by UDP-N-acetylglucosamine--N-acetylmuramyl-(pentapeptide) pyrophosphoryl-undecaprenol N-acetylglucosamine transferase: murG (ABSY19_18710).
- UDP-glucose <=> alpha,alpha'-Trehalose 6-phosphate. UDP-glucose + alpha-D-Glucose 6-phosphate <=> UDP + alpha,alpha'-Trehalose 6-phosphate (R02737, EC 2.4.1.15). Catalysed by trehalose 6-phosphate synthase: otsA (ABSY19_10465).
- alpha,alpha'-Trehalose 6-phosphate <=> alpha,alpha-Trehalose. alpha,alpha'-Trehalose 6-phosphate + H2O <=> alpha,alpha-Trehalose + Orthophosphate (R02778, EC 3.1.3.12). Catalysed by trehalose 6-phosphate phosphatase: otsB (ABSY19_10455).
- D-Glucarate <=> 5-Dehydro-4-deoxy-D-glucarate. D-Glucarate <=> 5-Dehydro-4-deoxy-D-glucarate + H2O (R02752, EC 4.2.1.40). Catalysed by glucarate dehydratase: gudD (ABSY19_09830).
- 5-Dehydro-4-deoxy-D-glucarate <=> 2,5-Dioxopentanoate. 5-Dehydro-4-deoxy-D-glucarate <=> 2,5-Dioxopentanoate + H2O + CO2 (R02279, EC 4.2.1.41). Catalysed by 5-dehydro-4-deoxyglucarate dehydratase: kdgD (ABSY19_20005).
- D-Glucarate <=> 2-Dehydro-3-deoxy-D-glucarate. D-Glucarate <=> 2-Dehydro-3-deoxy-D-glucarate + H2O (R08056, EC 4.2.1.40). Catalysed by glucarate dehydratase: gudD.
- O-Succinyl-L-homoserine <=> L-Homocysteine. O-Succinyl-L-homoserine + Hydrogen sulfide <=> L-Homocysteine + Succinate (R01288, EC 2.5.1.-). Catalysed by O-succinylhomoserine sulfhydrylase: ABSY19_06330.
- (Indol-3-yl)acetamide <=> Indole-3-acetate. (Indol-3-yl)acetamide + H2O <=> Indole-3-acetate + Ammonia (R03096, EC 3.5.1.4). Catalysed by amidase: ABSY19_05095, ABSY19_14415.
- 3-Indoleacetonitrile <=> Indole-3-acetate. 3-Indoleacetonitrile + 2 H2O <=> Indole-3-acetate + Ammonia (R03093, EC 3.5.5.1). Catalysed by nitrilase: ABSY19_19050.
- Benzoyl-CoA <=> Benzoate. ATP + Benzoate + CoA <=> AMP + Diphosphate + Benzoyl-CoA (R01422, EC 6.2.1.25). Catalysed by benzoate-CoA ligase: ABSY19_08135.
- 4-Hydroxybenzoyl-CoA <=> 4-Hydroxybenzoate. 4-Hydroxybenzoyl-CoA + H2O <=> 4-Hydroxybenzoate + CoA (R01301, EC 3.1.2.23). Catalysed by 4-hydroxybenzoyl-CoA thioesterase: ABSY19_24490.
- Phenylacetyl-CoA <=> Phenylacetic acid. Phenylacetyl-CoA + H2O <=> Phenylacetic acid + CoA (R09840, EC 3.1.2.-). Catalysed by acyl-CoA thioesterase: paaI (ABSY19_18990).
- 3-Oxoadipate <=> 2-Maleylacetate. 3-Oxoadipate + NAD+ <=> 2-Maleylacetate + NADH + H+ (R02988, EC 1.3.1.32). Catalysed by maleylacetate reductase: ABSY19_02075.
- 3-Oxoadipate <=> 2-Maleylacetate. 3-Oxoadipate + NADP+ <=> 2-Maleylacetate + NADPH + H+ (R02989, EC 1.3.1.32). Catalysed by maleylacetate reductase: ABSY19_02075.
- L-Formylkynurenine <=> Formylanthranilate. L-Formylkynurenine + H2O <=> Formylanthranilate + L-Alanine (R03936, EC 3.7.1.3). Catalysed by kynureninase: kynU.
- Formylanthranilate <=> Anthranilate. Formylanthranilate + H2O <=> Formate + Anthranilate (R00988, EC 3.5.1.9). Catalysed by arylformamidase: kynB.
- Anthranilate <=> L-Kynurenine. L-Kynurenine + H2O <=> Anthranilate + L-Alanine (R00987, EC 3.7.1.3). Catalysed by kynureninase: kynU.
- 3-Hydroxyanthranilate <=> Cinnavalininate. 2 3-Hydroxyanthranilate + 4 Oxygen <=> Cinnavalininate + 2 Superoxide + 2 Hydrogen peroxide + 2 H+ (R02670, EC 1.11.1.21, 1.11.1.6). Catalysed by catalase: ABSY19_04500, ABSY19_05525; catalase-peroxidase: katG.
- Nicotinate D-ribonucleotide <=> Nicotinate. Nicotinate D-ribonucleotide + Diphosphate + ADP + Orthophosphate <=> Nicotinate + 5-Phospho-alpha-D-ribose 1-diphosphate + ATP + H2O + H+ (R01724, EC 6.3.4.21). Catalysed by nicotinate phosphoribosyltransferase: pncB (ABSY19_10140).
- Nicotinate D-ribonucleotide <=> Nicotinate D-ribonucleoside. Nicotinate D-ribonucleotide + H2O <=> Nicotinate D-ribonucleoside + Orthophosphate (R03346, EC 3.1.3.5). Catalysed by 5'-nucleotidase: ABSY19_09260; 5'/3'-nucleotidase: surE.
- NAD+ <=> NADP+. ATP + NAD+ <=> ADP + NADP+ (R00104, EC 2.7.1.23). Catalysed by NAD+ kinase: ABSY19_20200.
- NAD+ <=> Nicotinamide. NAD+ + Histone N6-acetyl-L-lysine + H2O <=> Nicotinamide + Histone-L-lysine + O-Acetyl-ADP-ribose + H+ (R10633, EC 2.3.1.286). Catalysed by NAD-dependent protein deacetylase/lipoamidase: ABSY19_01320.
- NAD+ <=> Nicotinamide. NAD+ + Protein N6-acetyl-L-lysine + H2O <=> Nicotinamide + Protein lysine + O-Acetyl-ADP-ribose + H+ (R10634, EC 2.3.1.286). Catalysed by NAD-dependent protein deacetylase/lipoamidase: ABSY19_01320.
- NAD+ <=> NADP+. NADPH + NAD+ + H+ <=> NADP+ + NADH + H+ (R13176, EC 7.1.1.1). Catalysed by proton-translocating NAD(P)+ transhydrogenase subunit alpha: ABSY19_15755, ABSY19_15765; proton-translocating NAD(P)+ transhydrogenase subunit beta: ABSY19_15770.
- dGDP <=> dGTP. dGTP + Pyruvate <=> dGDP + Phosphoenolpyruvate (R01858, EC 2.7.1.40). Catalysed by pyruvate kinase: pyk.
- dGDP <=> dGMP. ATP + dGMP <=> ADP + dGDP (R02090, EC 2.7.4.8). Catalysed by guanylate kinase: gmk.
- L-Alanine <=> D-Alanine (R00401, EC 5.1.1.1). Catalysed by alanine racemase: alr (ABSY19_13155).
- Formate <=> CO2. Formate + NAD+ <=> H+ + CO2 + NADH (R00519, EC 1.17.1.9). Catalysed by formate dehydrogenase major subunit: fdnG (ABSY19_04045), ABSY19_08070, ABSY19_10760; formate dehydrogenase iron-sulfur subunit: fdxH (ABSY19_04040), fdh3B (ABSY19_08065); formate dehydrogenase subunit gamma: ABSY19_04035, ABSY19_08055; formate dehydrogenase beta subunit: ABSY19_10765.
- 4-Guanidinobutanamide <=> 4-Guanidinobutanoate. 4-Guanidinobutanamide + H2O <=> 4-Guanidinobutanoate + Ammonia (R03180, EC 3.5.1.4). Catalysed by amidase: ABSY19_05095, ABSY19_14415.
- 4-Guanidinobutanal <=> 4-Guanidinobutanoate. 4-Guanidinobutanal + NAD+ + H2O <=> 4-Guanidinobutanoate + NADH + H+ (R03177, EC 1.2.1.54). Catalysed by 4-guanidinobutyraldehyde dehydrogenase / NAD-dependent aldehyde dehydrogenase: ABSY19_13825.
- D-Arginine <=> 5-Guanidino-2-oxopentanoate. D-Arginine + 2-Oxo acid <=> 5-Guanidino-2-oxopentanoate + D-Amino acid (R02924, EC 2.6.1.21). Catalysed by D-alanine transaminase: ABSY19_12450.
- L-Arginine <=> Octopine. Octopine + H2O + Acceptor <=> L-Arginine + Pyruvate + Reduced acceptor (R12707). Catalysed by octopine oxidase subunit A: ABSY19_14845.
- Indole <=> L-Tryptophan. L-Serine + Indole <=> L-Tryptophan + H2O (R00674, EC 4.2.1.20). Catalysed by tryptophan synthase alpha chain: trpA; tryptophan synthase beta chain: trpB.
- Pyridoxal phosphate <=> Pyridoxamine phosphate. Pyridoxamine phosphate + H2O + Oxygen <=> Pyridoxal phosphate + Ammonia + Hydrogen peroxide (R00277, EC 1.4.3.5). Catalysed by pyridoxamine 5'-phosphate oxidase: pdxH.
- D-Glucono-1,5-lactone <=> beta-D-Glucose. beta-D-Glucose + NAD+ <=> D-Glucono-1,5-lactone + NADH + H+ (R01520, EC 1.1.1.47). Catalysed by glucose 1-dehydrogenase: ABSY19_22690.
- D-Glucono-1,5-lactone <=> beta-D-Glucose. beta-D-Glucose + NADP+ <=> D-Glucono-1,5-lactone + NADPH + H+ (R01521, EC 1.1.1.47). Catalysed by glucose 1-dehydrogenase: ABSY19_22690.
- D-Gluconic acid <=> 6-Phospho-D-gluconate. ATP + D-Gluconic acid <=> ADP + 6-Phospho-D-gluconate (R01737, EC 2.7.1.12). Catalysed by gluconokinase: ABSY19_04360.
- O-Phospho-L-serine <=> L-Cysteine. O-Phospho-L-serine + Hydrogen sulfide <=> L-Cysteine + Orthophosphate (R07274, EC 2.5.1.47). Catalysed by cysteine synthase: ABSY19_24095.
- Thymine <=> Thymidine. Thymidine + Orthophosphate <=> Thymine + 2-Deoxy-D-ribose 1-phosphate (R01570, EC 2.4.2.2). Catalysed by purine/pyrimidine-nucleoside phosphorylase: ABSY19_06360.
- dTTP <=> dTMP. dTTP + H2O <=> dTMP + Diphosphate (R11323, EC 3.6.1.-). Catalysed by nucleoside triphosphate pyrophosphatase: ABSY19_27840.
- Thymidine <=> dTMP. dTMP + H2O <=> Thymidine + Orthophosphate (R01569, EC 3.1.3.5). Catalysed by 5'-nucleotidase: ABSY19_09260; 5'/3'-nucleotidase: surE.
- 7,8-Diaminononanoate <=> 8-Amino-7-(carboxyamino)nonanoate. 7,8-Diaminononanoate + CO2 <=> 8-Amino-7-(carboxyamino)nonanoate (R12933, EC 6.3.3.3). Catalysed by dethiobiotin synthetase: bioD.
- Pimeloyl-CoA <=> 6-Carboxyhex-2-enoyl-CoA. Pimeloyl-CoA + NAD+ <=> 6-Carboxyhex-2-enoyl-CoA + NADH + H+ (R05311, EC 1.3.1.62). Catalysed by pimeloyl-CoA dehydrogenase large subunit: ABSY19_19890; pimeloyl-CoA dehydrogenase small subunit: ABSY19_21080.
- 3-Hydroxypimeloyl-CoA <=> 3-Oxopimeloyl-CoA. 3-Hydroxypimeloyl-CoA + NAD+ <=> 3-Oxopimeloyl-CoA + NADH + H+ (R05305, EC 1.1.1.35). Catalysed by 3-hydroxyacyl-CoA dehydrogenase / enoyl-CoA hydratase / 3-hydroxybutyryl-CoA epimerase: ABSY19_00250, ABSY19_01235, ABSY19_20875; 3-hydroxyacyl-CoA dehydrogenase: ABSY19_17890, ABSY19_28100.
- 3-Oxopimeloyl-CoA <=> Glutaryl-CoA. 3-Oxopimeloyl-CoA + CoA <=> Glutaryl-CoA + Acetyl-CoA (R05586, EC 2.3.1.16). Catalysed by acetyl-CoA acyltransferase: ABSY19_17895, ABSY19_23355, ABSY19_28105.
- Biotin <=> Biotinyl-5'-AMP. ATP + Biotin <=> Diphosphate + Biotinyl-5'-AMP (R01074, EC 6.3.4.15). Catalysed by BirA family transcriptional regulator, biotin operon repressor / biotin---[acetyl-CoA-carboxylase] ligase: ABSY19_15220.
- Biotinyl-5'-AMP <=> Holo-[carboxylase]. Biotinyl-5'-AMP + Apo-[carboxylase] <=> AMP + Holo-[carboxylase] (R05145, EC 6.3.4.15). Catalysed by BirA family transcriptional regulator, biotin operon repressor / biotin---[acetyl-CoA-carboxylase] ligase: ABSY19_15220.
- Urea <=> Urea-1-carboxylate. ATP + Urea + HCO3- <=> ADP + Orthophosphate + Urea-1-carboxylate (R00774, EC 6.3.4.6). Catalysed by urea/guanidine carboxylase: ABSY19_05200.
- Urea-1-carboxylate <=> CO2. Urea-1-carboxylate + H2O <=> 2 CO2 + 2 Ammonia (R00005, EC 3.5.1.54). Catalysed by allophanate hydrolase: atzF (ABSY19_05205).
- Urea <=> HCO3-. Urea + 2 H2O <=> HCO3- + 2 Ammonia (R13420, EC 3.5.1.5). Catalysed by urease subunit alpha: ureC (ABSY19_21735); urease subunit beta: ABSY19_21740; urease subunit gamma: ABSY19_21750.
- HCO3- <=> CO2. HCO3- + H+ <=> CO2 + H2O (R10092, EC 4.2.1.1). Catalysed by carbonic anhydrase: ABSY19_05675, can (ABSY19_10875), can (ABSY19_21040).
- S-Adenosyl-L-homocysteine <=> S-Inosyl-L-homocysteine. S-Adenosyl-L-homocysteine + H2O <=> S-Inosyl-L-homocysteine + Ammonia (R00193, EC 3.5.4.28). Catalysed by 5-methylthioadenosine/S-adenosylhomocysteine deaminase: ABSY19_11935.
- Tetrahydrobiopterin <=> 4a-Hydroxytetrahydrobiopterin. L-Phenylalanine + Tetrahydrobiopterin + Oxygen <=> L-Tyrosine + 4a-Hydroxytetrahydrobiopterin (R07211, EC 1.14.16.1). Catalysed by phenylalanine-4-hydroxylase: phhA.
- 4a-Hydroxytetrahydrobiopterin <=> Dihydrobiopterin. 4a-Hydroxytetrahydrobiopterin <=> Dihydrobiopterin + H2O (R04734, EC 4.2.1.96). Catalysed by 4a-hydroxytetrahydrobiopterin dehydratase: ABSY19_05235.
- Tetrahydrobiopterin <=> 7,8-Dihydrobiopterin. Tetrahydrobiopterin + NADP+ <=> 7,8-Dihydrobiopterin + NADPH + H+ (R11765, EC 1.5.1.3). Catalysed by dihydrofolate reductase: ABSY19_03405.
- L-Ornithine <=> L-Proline. L-Ornithine <=> L-Proline + Ammonia (R00671, EC 4.3.1.12). Catalysed by ornithine cyclodeaminase: ABSY19_19620.
- O-Acetyl-L-serine <=> S-Sulfo-L-cysteine. O-Acetyl-L-serine + Thiosulfate <=> S-Sulfo-L-cysteine + Acetate (R03132, EC 2.5.1.144). Catalysed by S-sulfo-L-cysteine synthase (O-acetyl-L-serine-dependent): cysM (ABSY19_19535).
- Reduced FMN <=> FMN. Reduced FMN + NADP+ <=> FMN + NADPH + H+ (R05706, EC 1.5.1.38). Catalysed by FMN reductase: ssuE.
- 2-Hydroxy-5-carboxymethylmuconate semialdehyde <=> 5-Carboxymethyl-2-hydroxymuconate. 2-Hydroxy-5-carboxymethylmuconate semialdehyde + NADP+ + H2O <=> 5-Carboxymethyl-2-hydroxymuconate + NADPH + H+ (R04419, EC 1.1.1.312). Catalysed by 2-hydroxy-4-carboxymuconate semialdehyde hemiacetal dehydrogenase: ABSY19_24605.
- 2-Hydroxyhepta-2,4-dienedioate <=> 2,4-Dihydroxyhept-2-enedioate. 2-Hydroxyhepta-2,4-dienedioate + H2O <=> 2,4-Dihydroxyhept-2-enedioate (R06897, EC 4.2.1.-). Catalysed by 2-oxo-hept-3-ene-1,7-dioate hydratase: hpaH (ABSY19_12710).
- 2-Oxohept-3-enedioate <=> 2,4-Dihydroxyhept-2-enedioate. 2-Oxohept-3-enedioate + H2O <=> 2,4-Dihydroxyhept-2-enedioate (R04132, EC 4.2.1.-). Catalysed by 2-oxo-hept-3-ene-1,7-dioate hydratase: hpaH.
- S-(Hydroxymethyl)glutathione <=> S-Formylglutathione. S-(Hydroxymethyl)glutathione + NAD+ <=> S-Formylglutathione + NADH + H+ (R06983, EC 1.1.1.284). Catalysed by S-(hydroxymethyl)glutathione dehydrogenase / alcohol dehydrogenase: ABSY19_05795, ABSY19_10440, ABSY19_21980.
- S-Formylglutathione <=> Formate. S-Formylglutathione + H2O <=> Formate + Glutathione (R00527, EC 3.1.2.12). Catalysed by S-formylglutathione hydrolase: fghA (ABSY19_21985).
- D-Galacturonate <=> D-Galactaro-1,5-lactone. D-Galacturonate + NAD+ <=> D-Galactaro-1,5-lactone + NADH + H+ (R10841, EC 1.1.1.203). Catalysed by uronate dehydrogenase: ABSY19_20035.
- Molybdoenzyme molybdenum cofactor <=> Guanylyl molybdenum cofactor. Molybdoenzyme molybdenum cofactor + GTP <=> Guanylyl molybdenum cofactor + Diphosphate (R11581, EC 2.7.7.77). Catalysed by molybdenum cofactor guanylyltransferase: mobA (ABSY19_26980).
- 5-Oxoproline <=> L-Glutamate. ATP + 5-Oxoproline + 2 H2O <=> ADP + Orthophosphate + L-Glutamate (R00251, EC 3.5.2.9). Catalysed by 5-oxoprolinase (ATP-hydrolysing): ABSY19_03545.
- Propanoate <=> Propanoyl-CoA. ATP + Propanoate + CoA <=> ADP + Orthophosphate + Propanoyl-CoA (R00920, EC 6.2.1.13). Catalysed by acetate---CoA ligase (ADP-forming): ABSY19_05735, ABSY19_07970, ABSY19_23420.
- Propanoate <=> Propanoyl-CoA. ATP + Propanoate + CoA <=> AMP + Diphosphate + Propanoyl-CoA (R00925, EC 6.2.1.1, 6.2.1.17). Catalysed by acetyl-CoA synthetase: ABSY19_00545, ABSY19_06440, ABSY19_20990, acs; propionyl-CoA synthetase: ABSY19_01530, ABSY19_26230.
- Propanoate <=> Propanoyl phosphate. ATP + Propanoate <=> ADP + Propanoyl phosphate (R01353, EC 2.7.2.1). Catalysed by acetate kinase: ABSY19_00655.
- myo-Inositol 4-phosphate <=> myo-Inositol. myo-Inositol 4-phosphate + H2O <=> myo-Inositol + Orthophosphate (R01186, EC 3.1.3.25). Catalysed by myo-inositol-1(or 4)-monophosphatase: ABSY19_23835.
- Glycerone <=> Glycerone phosphate. Phosphoenolpyruvate + Glycerone <=> Pyruvate + Glycerone phosphate (R01012, EC 2.7.1.121). Catalysed by phosphoenolpyruvate---glycerone phosphotransferase subunit DhaK: dhaK (ABSY19_07500); phosphoenolpyruvate---glycerone phosphotransferase subunit DhaL: dhaL (ABSY19_07495).
- Glycerone <=> Glycerol. Glycerol + NAD+ <=> Glycerone + NADH + H+ (R01034, EC 1.1.1.6). Catalysed by glycerol dehydrogenase: ABSY19_07875.
- 4-Aminobutyraldehyde <=> 4-Aminobutanoate. 4-Aminobutyraldehyde + NAD+ + H2O <=> 4-Aminobutanoate + NADH + H+ (R02549, EC 1.2.1.19, 1.2.1.-). Catalysed by aminobutyraldehyde dehydrogenase: ABSY19_06410; 4-guanidinobutyraldehyde dehydrogenase / NAD-dependent aldehyde dehydrogenase: ABSY19_13825.
- Putrescine <=> 4-Aminobutyraldehyde. Putrescine + Pyruvate <=> 4-Aminobutyraldehyde + L-Alanine (R08714, EC 2.6.1.113). Catalysed by putrescine---pyruvate transaminase: ABSY19_13860.
- 5-Hydroxy-N-formylkynurenine <=> 5-Hydroxykynurenine. 5-Hydroxy-N-formylkynurenine + H2O <=> 5-Hydroxykynurenine + Formate (R04911, EC 3.5.1.9). Catalysed by arylformamidase: kynB.
- 3,4-Dihydroxymandelaldehyde <=> 3,4-Dihydroxyphenylethyleneglycol. 3,4-Dihydroxyphenylethyleneglycol + NAD+ <=> 3,4-Dihydroxymandelaldehyde + NADH + H+ (R04880, EC 1.1.1.1). Catalysed by S-(hydroxymethyl)glutathione dehydrogenase / alcohol dehydrogenase: ABSY19_05795, ABSY19_10440, ABSY19_21980.
- Creatinine <=> Creatine. Creatinine + H2O <=> Creatine (R01884, EC 3.5.2.10). Catalysed by creatinine amidohydrolase: ABSY19_01870, ABSY19_05060, ABSY19_11100, ABSY19_17295.
- Creatinine <=> N-Methylhydantoin. Creatinine + H2O <=> N-Methylhydantoin + Ammonia (R02922, EC 3.5.4.21). Catalysed by cytosine/creatinine deaminase: ABSY19_01865, ABSY19_17300; cytosine/creatinine deaminase: ABSY19_25725.
- N-Methylhydantoin <=> N-Carbamoylsarcosine. ATP + N-Methylhydantoin + 2 H2O <=> ADP + Orthophosphate + N-Carbamoylsarcosine (R03187, EC 3.5.2.14). Catalysed by N-methylhydantoinase A: ABSY19_01835, ABSY19_14180, ABSY19_14890; N-methylhydantoinase B: ABSY19_01840, ABSY19_14185, ABSY19_14895.
- L-Glutamate 5-semialdehyde <=> L-Glutamate. L-Glutamate 5-semialdehyde + NAD+ + H2O <=> L-Glutamate + NADH + H+ (R00245, EC 1.2.1.88). Catalysed by RHH-type transcriptional regulator, proline utilization regulon repressor / proline dehydrogenase / delta 1-pyrroline-5-carboxylate dehydrogenase: ABSY19_16500.
- Parapyruvate <=> Pyruvate. Parapyruvate <=> 2 Pyruvate (R00008, EC 4.1.3.17). Catalysed by 4-hydroxy-4-methyl-2-oxoglutarate aldolase: ABSY19_02260, ABSY19_02980, ABSY19_02985, ABSY19_06910, ligK (ABSY19_24585).
- sn-Glycerol 3-phosphate <=> Glycerone phosphate. sn-Glycerol 3-phosphate + NAD+ <=> Glycerone phosphate + NADH + H+ (R00842, EC 1.1.1.94). Catalysed by glycerol-3-phosphate dehydrogenase (NAD(P)+): ABSY19_08215.
- sn-Glycerol 3-phosphate <=> Glycerone phosphate. sn-Glycerol 3-phosphate + NADP+ <=> Glycerone phosphate + NADPH + H+ (R00844, EC 1.1.1.94). Catalysed by glycerol-3-phosphate dehydrogenase (NAD(P)+): ABSY19_08215.
- sn-Glycerol 3-phosphate <=> Glycerol. ATP + Glycerol <=> ADP + sn-Glycerol 3-phosphate (R00847, EC 2.7.1.30). Catalysed by glycerol kinase: glpK (ABSY19_16910).
- sn-Glycerol 3-phosphate <=> Glycerone phosphate. sn-Glycerol 3-phosphate + FAD <=> Glycerone phosphate + FADH2 (R00848, EC 1.1.5.3). Catalysed by glycerol-3-phosphate dehydrogenase: ABSY19_16950; glycerol-3-phosphate dehydrogenase subunit C: ABSY19_19580.
- sn-Glycerol 3-phosphate <=> 1-Acyl-sn-glycerol 3-phosphate. Acyl phosphate + sn-Glycerol 3-phosphate <=> 1-Acyl-sn-glycerol 3-phosphate + Orthophosphate (R12241, EC 2.3.1.275). Catalysed by acyl phosphate:glycerol-3-phosphate acyltransferase: plsY (ABSY19_06390).
- 1,2-Diacyl-sn-glycerol <=> Phosphatidate. ATP + 1,2-Diacyl-sn-glycerol <=> ADP + Phosphatidate (R02240, EC 2.7.1.107). Catalysed by diacylglycerol kinase (ATP): ABSY19_27040.
- 3-(Methylthio)propanoate <=> 1,2-Dihydroxy-5-(methylthio)pent-1-en-3-one. 1,2-Dihydroxy-5-(methylthio)pent-1-en-3-one + Oxygen <=> 3-(Methylthio)propanoate + Formate + CO (R07363, EC 1.13.11.53). Catalysed by 1,2-dihydroxy-3-keto-5-methylthiopentene dioxygenase: ABSY19_02455.
- Ethanolamine <=> Acetaldehyde. Ethanolamine <=> Acetaldehyde + Ammonia (R00749, EC 4.3.1.7). Catalysed by ethanolamine ammonia-lyase large subunit: ABSY19_15735; ethanolamine ammonia-lyase small subunit: eutC (ABSY19_15730).
- CDP-diacylglycerol <=> Phosphatidylglycerophosphate. CDP-diacylglycerol + sn-Glycerol 3-phosphate <=> CMP + Phosphatidylglycerophosphate (R01801, EC 2.7.8.5). Catalysed by CDP-diacylglycerol---glycerol-3-phosphate 3-phosphatidyltransferase: pgsA (ABSY19_24855).
- Cardiolipin <=> Phosphatidylglycerol. 2 Phosphatidylglycerol <=> Cardiolipin + Glycerol (R07390, EC 2.7.8.-). Catalysed by cardiolipin synthase A/B: ABSY19_00520, ABSY19_02325, ABSY19_05015, clsB (ABSY19_05025), clsB (ABSY19_08325), cls (ABSY19_09860).
- Cardiolipin <=> Phosphatidylglycerol. Phosphatidylglycerol + Phosphatidylethanolamine <=> Cardiolipin + Ethanolamine (R11062, EC 2.7.8.-). Catalysed by cardiolipin synthase C: family.
- D-Glucose 6-phosphate <=> D-Glucose. ATP + D-Glucose <=> ADP + D-Glucose 6-phosphate (R00299, EC 2.7.1.2). Catalysed by glucokinase: glk.
- D-Glucose 6-phosphate <=> D-Fructose 6-phosphate (R00771, EC 5.3.1.9). Catalysed by glucose-6-phosphate isomerase: pgi.
- D-Ornithine <=> 5-Amino-2-oxopentanoic acid. D-Ornithine + 2-Oxo acid <=> 5-Amino-2-oxopentanoic acid + D-Amino acid (R02459, EC 2.6.1.21). Catalysed by D-alanine transaminase: ABSY19_12450.
- Glutathione <=> Cys-Gly. Glutathione + H2O <=> Cys-Gly + L-Glutamate (R00494, EC 3.4.19.13). Catalysed by gamma-glutamyltranspeptidase / glutathione hydrolase: ABSY19_02970, ABSY19_24735.
- Cys-Gly <=> Glycine + L-Cysteine. Cys-Gly + H2O <=> L-Cysteine + Glycine (R00899, EC 3.4.11.1, 3.4.11.2). Catalysed by leucyl aminopeptidase: ABSY19_27220; aminopeptidase N: pepN (ABSY19_06460).
